Glutathione metabolism in Streptococcus pneumoniae GA43257
Subsystem of AGORA2 Streptococcus pneumoniae GA43257, a genome-scale metabolic model of Streptococcus pneumoniae GA43257, version 2.01. It holds 5 reactions and 3 genes.

1. Alanyl Aminopeptidase (Cys-Gly), EC 3.4.11.1, 3.4.11.2, 3.4.11.23, 3.4.13.-, 3.4.13.18
   L-cysteinylglycine + H2O => L-cysteine + Glycine  (cytosol)
   Genes: CN15_RS06970 or CN15_RS04310

2. Gamma-Glutamylcysteine Synthetase, EC 6.3.2.2
   ATP + L-cysteine + L-glutamate => ADP + gamma-L-Glutamyl-L-cysteine + H+ + phosphate  (cytosol)

3. Glutathione Synthetase, EC 6.3.2.3
   ATP + gamma-L-Glutamyl-L-cysteine + Glycine => ADP + Reduced glutathione + H+ + phosphate  (cytosol)

4. glutathione disulfide reductase, EC 1.8.1.7
   2 Reduced glutathione + NADP+ <=> Oxidized glutathione + H+ + NADPH  (cytosol)
   Genes: CN15_RS08520

5. Gamma-glutamyltransferase, EC 2.3.2.2
   L-cysteinylglycine + L-glutamate => Reduced glutathione + H2O  (cytosol)

Genes: CN15_RS06970, CN15_RS04310, CN15_RS08520